Fructose and mannose metabolism in Escherichia coli KTE45
Subsystem of AGORA2 Escherichia coli KTE45, a genome-scale metabolic model of Escherichia coli KTE45, version 2.01. It holds 29 reactions and 59 genes.

1. alpha-D-mannosyl-3-phosphoglycerate phosphohydrolase
   2-(alpha-D-Mannosyl)-3-phosphoglycerate + H2O ⇌ H+ + 2(alpha-D-Mannosyl)-D-glycerate + phosphate  (cytosol)
   Genes: WP_001441907.1

2. D-Fructose 2-phosphate phosphatase
   beta-D-Fructose 2-phosphate + H2O ⇌ D-Fructose + H+ + phosphate  (cytosol)
   Genes: WP_001350296.1

3. Hexokinase (D-Fructose:ATP), EC 2.7.1.1, 2.7.1.4
   ATP + D-Fructose → ADP + D-Fructose 6-phosphate + H+  (cytosol)

4. ADP:D-fructose-6-phosphate 1-phosphotransferase
   ADP + D-Fructose 6-phosphate ⇌ AMP + D-Fructose 1,6-bisphosphate + H+  (cytosol)
   Genes: WP_000621621.1 or WGK_RS01190 or WP_001361088.1

5. mannitol-1-phosphate 5-dehydrogenase, EC 1.1.1.17
   D-Mannitol 1-phosphate + NAD+ ⇌ D-Fructose 6-phosphate + H+ + NADH  (cytosol)
   Genes: (WGK_RS25830 or WP_071525855.1 or WP_000645420.1 or WGK_RS01970 or WP_071526295.1) or (WP_071526295.1 or WGK_RS01970 or WP_000645420.1 or WP_071525855.1 or WGK_RS25830)

6. Mannose-6-Phosphate Isomerase, EC 5.3.1.8
   D-Mannose 6-phosphate ⇌ D-Fructose 6-phosphate  (cytosol)
   Genes: WGK_RS09820 or WGK_RS12210 or WP_001170648.1

7. sorbitol-6-phosphate dehydrogenase, EC 1.1.1.140
   NAD+ + D-Sorbitol 6-phosphate ⇌ D-Fructose 6-phosphate + H+ + NADH  (cytosol)
   Genes: (WGK_RS21780 or WP_001195436.1 or WGK_RS06525) or (WGK_RS06525 or WGK_RS21780 or WP_001195436.1)

8. Ketohexokinase, EC 2.7.1.3
   ATP + D-Fructose → ADP + D-Fructose 1-phosphate + H+  (cytosol)
   Genes: WGK_RS22030

9. D-Fructose 1-Phosphate D-Glyceraldehyde-3-Phosphate-Lyase, EC 4.1.2.13
   D-Fructose 1-phosphate ⇌ Dihydroxyacetone phosphate + D-Glyceraldehyde  (cytosol)
   Genes: WGK_RS05465 or WP_000440772.1

10. L-fuculose 1-phosphate aldolase, EC 4.1.2.17
   L-Fuculose 1-phosphate ⇌ Dihydroxyacetone phosphate + (S)-lactaldehyde  (cytosol)
   Genes: WGK_RS06055 or WGK_RS04305

11. Rhamnulose-1-phosphate aldolase, EC 4.1.2.19
   L-Rhamnulose 1-phosphate ⇌ Dihydroxyacetone phosphate + (S)-lactaldehyde  (cytosol)
   Genes: WP_001179775.1 or WGK_RS00370

12. Triokinase, EC 2.7.1.28
   ATP + D-Glyceraldehyde → ADP + Glyceraldehyde 3-phosphate + H+  (cytosol)
   Genes: WGK_RS17465 or WGK_RS20320 or WP_001441901.1 or WP_000706584.1

13. xylose isomerase, EC 5.3.1.5
   D-glucose ⇌ D-Fructose  (cytosol)
   Genes: (WGK_RS02115 or WP_001149592.1) or (WGK_RS21755 or WP_000789981.1)

14. ATP:erythritol 4-phosphotransferase
   ATP + Erythritol ⇌ ADP + D-Erythritol 4-phosphate  (cytosol)
   Genes: WP_000136788.1 or WGK_RS00255

15. Fructose-2, 6-Bisphosphate 2-Phosphatase, EC 3.1.3.46
   beta-D-fructofuranose 2,6-bisphosphate(4-) + H2O → D-Fructose 6-phosphate + phosphate  (cytosol)
   Genes: WGK_RS00170 or WGK_RS00160 or WGK_RS17620 or WGK_RS00175

16. L-fucose isomerase, EC 5.3.1.25
   L-fucose ⇌ L-fuculose  (cytosol)
   Genes: WGK_RS06045 or WP_000724164.1

17. L-fuculokinase, EC 2.7.1.51
   ATP + L-fuculose → ADP + L-Fuculose 1-phosphate + H+  (cytosol)
   Genes: (WGK_RS06040 or WP_000808354.1) or WP_001171678.1

18. Fucokinase, EC 2.7.1.52
   ATP + L-fucose → ADP + L-Fucose 1-phosphate + H+  (cytosol)
   Genes: WP_000091263.1 or WGK_RS09250

19. Hexokinase (D-Mannose:ATP), EC 2.7.1.1, 2.7.1.7
   ATP + D-Mannose → ADP + H+ + D-Mannose 6-phosphate  (cytosol)

20. Phosphomannomutase, EC 5.4.2.8
   D-Mannose 1-phosphate ⇌ D-Mannose 6-phosphate  (cytosol)
   Genes: WGK_RS09825

21. Mannose-1-Phosphate Guanylyltransferase (GDP), EC 2.7.7.22
   GDP + H+ + D-Mannose 1-phosphate → GDP-alpha-D-mannose(2-) + phosphate  (cytosol)
   Genes: WGK_RS09820 or WGK_RS09820

22. GDP-D-Mannose Dehydratase, EC 4.2.1.47
   GDP-alpha-D-mannose(2-) → GDP-4-dehydro-6-deoxy-alpha-D-mannose(2-) + H2O  (cytosol)
   Genes: WGK_RS09800 or WP_000048190.1

23. GDP-L-Fucose Synthase, EC 1.1.1.271
   GDP-4-dehydro-6-deoxy-alpha-D-mannose(2-) + H+ + NADPH → GDP-L-fucose(2-) + NADP+  (cytosol)
   Genes: WGK_RS09805

24. Alpha-galactosidase (EC 3.2.1.22)
   H2O + mannotriose (beta-1,4) ⇌ D-Galactose + Melibiose  (cytosol)
   Genes: WGK_RS21215

25. mannitol 1 phosphatase
   H2O + D-Mannitol 1-phosphate → D-Mannitol + phosphate  (cytosol)
   Genes: WGK_RS15230

26. L-rhamnose isomerase, EC 5.3.1.14
   L-Rhamnose ⇌ L-Rhamnulose  (cytosol)
   Genes: (WGK_RS00365 or WP_001337849.1) or (WP_001337849.1 or WGK_RS00365)

27. rhamnulokinase, EC 2.7.1.5
   ATP + L-Rhamnulose → ADP + H+ + L-Rhamnulose 1-phosphate  (cytosol)
   Genes: WP_000144110.1 or WGK_RS00360

28. salicylaldehyde:NAD+ oxidoreductase
   H2O + NAD+ + Salicylaldehyde ⇌ 2 H+ + NADH + Salicylic acid, o-Hydroxybenzoic acid  (cytosol)
   Genes: WGK_RS02815 or WP_001289157.1 or WP_000799949.1

29. L-sorbose 1-phosphate reductase, EC 1.1.1.-
   NADPH + L-Sorbose 1-phosphate ⇌ NADP+ + D-Sorbitol 6-phosphate  (cytosol)
   Genes: WP_000853185.1 or WGK_RS21805